Galactose metabolism in Lacticaseibacillus paracasei subsp. paracasei Lpp223
Subsystem of Lactobacillus paracasei subsp. paracasei Lpp223 (Tjmoutinho/Lactobacillus), a genome-scale metabolic model of Lacticaseibacillus paracasei subsp. paracasei Lpp223. It holds 15 reactions and 24 genes.
The model file names no subsystems; reactions are grouped by the subsystem or pathway that their identifiers have in BiGG, VMH, KEGG or MetaCyc, so a group may be only a fragment of its pathway.

1. UDPglucose 4-epimerase (rxn00214_c), EC 5.1.3.2
   UDP-glucose <=> UDP-galactose  (cytosol)
   Genes: 1256224_._3_._peg_._2400 or 1256224_._3_._peg_._2555

2. UTP:alpha-D-galactose-1-phosphate uridylyltransferase (rxn00355_c), EC 2.7.7.10
   UTP + D-Galactose 1-phosphate <=> PPi + UDP-galactose  (cytosol)
   Genes: 1256224_._3_._peg_._2401

3. a-galactosidase (stachyose) (rxn02596_c), EC 3.2.1.22
   H2O + Stachyose => Galactose + Melitose  (cytosol)
   Genes: 1256224_._3_._peg_._1069 or 1256224_._3_._peg_._1880

4. melibiose galactohydrolase (rxn00817_c), EC 3.2.1.22
   H2O + Melibiose <=> D-Glucose + Galactose  (cytosol)
   Genes: 1256224_._3_._peg_._1069 or 1256224_._3_._peg_._1880

5. ATP:D-galactose 1-phosphotransferase (rxn00808_c), EC 2.7.1.6
   ATP + Galactose <=> ADP + H+ + D-Galactose 1-phosphate  (cytosol)
   Genes: 1256224_._3_._peg_._2399

6. Raffinose galactohydrolase (rxn00818_c), EC 3.2.1.22
   H2O + Melitose => Sucrose + Galactose  (cytosol)
   Genes: 1256224_._3_._peg_._1069 or 1256224_._3_._peg_._1880

7. sucrose glucohydrolase (rxn00575_c), EC 3.2.1.10, 3.2.1.20, 3.2.1.48
   H2O + Sucrose => D-Glucose + D-Fructose  (cytosol)
   Genes: (1256224_._3_._peg_._1264 or 1256224_._3_._peg_._1942) or 1256224_._3_._peg_._1275 or (1256224_._3_._peg_._1284 or 1256224_._3_._peg_._732 or 1256224_._3_._peg_._95)

8. Lactose 6-phosphate 6-phosphogalactohydrolase (rxn02332_c), EC 3.2.1.85
   H2O + Lactose-6-phosphate => beta-D-Glucose + 6-Phospho-D-galactose  (cytosol)
   Genes: 1256224_._3_._peg_._3099

9. D-Galactose 6-phosphate ketol-isomerase (rxn02318_c), EC 5.3.1.26
   6-Phospho-D-galactose <=> D-Tagatose 6-phosphate  (cytosol)
   Genes: 1256224_._3_._peg_._2414 or 1256224_._3_._peg_._2413

10. UTP:D-Tagatose 6-phosphate 1-phosphotransferase (rxn02316_c), EC 2.7.1.11
   UTP + D-Tagatose 6-phosphate <=> UDP + H+ + D-Tagatose 1,6-biphosphate  (cytosol)
   Genes: 1256224_._3_._peg_._1025

11. CTP:D-Tagatose 6-phosphate 1-phosphotransferase (rxn02315_c), EC 2.7.1.11
   CTP + D-Tagatose 6-phosphate <=> H+ + CDP + D-Tagatose 1,6-biphosphate  (cytosol)
   Genes: 1256224_._3_._peg_._1025

12. ATP:D-tagatose-6-phosphate 1-phosphotransferase (rxn02314_c), EC 2.7.1.11, 2.7.1.144, 2.7.1.56
   ATP + D-Tagatose 6-phosphate <=> ADP + H+ + D-Tagatose 1,6-biphosphate  (cytosol)
   Genes: ((1256224_._3_._peg_._1289 or 1256224_._3_._peg_._2411) and 1256224_._3_._peg_._2623) or 1256224_._3_._peg_._2637 or 1256224_._3_._peg_._1025 or 1256224_._3_._peg_._2399

13. ITP:D-Tagatose 6-phosphate 1-phosphotransferase (rxn02317_c), EC 2.7.1.11
   ITP + D-Tagatose 6-phosphate <=> H+ + IDP + D-Tagatose 1,6-biphosphate  (cytosol)
   Genes: 1256224_._3_._peg_._1025

14. D-tagatose 1,6-bisphosphate D-glyceraldehyde-3-phosphate-lyase (glycerone-phosphate-forming) (rxn00787_c), EC 4.1.2.40
   D-Tagatose 1,6-biphosphate <=> Glycerone-phosphate + Glyceraldehyde3-phosphate  (cytosol)
   Genes: 1256224_._3_._peg_._2242 or 1256224_._3_._peg_._2247 or 1256224_._3_._peg_._2412 or 1256224_._3_._peg_._350

15. rxn03838 (rxn03838_c), EC 3.2.1.22
   H2O + Manninotriose => Galactose + Melibiose  (cytosol)
   Genes: 1256224_._3_._peg_._1069 or 1256224_._3_._peg_._1880

Genes: 1256224_._3_._peg_._1025, 1256224_._3_._peg_._1289, 1256224_._3_._peg_._2411, 1256224_._3_._peg_._2623, 1256224_._3_._peg_._2637, 1256224_._3_._peg_._2399, 1256224_._3_._peg_._2400, 1256224_._3_._peg_._2555, 1256224_._3_._peg_._2242, 1256224_._3_._peg_._2247, 1256224_._3_._peg_._2412, 1256224_._3_._peg_._350, 1256224_._3_._peg_._1264, 1256224_._3_._peg_._1942, 1256224_._3_._peg_._1275, 1256224_._3_._peg_._1284, 1256224_._3_._peg_._732, 1256224_._3_._peg_._95, 1256224_._3_._peg_._2414, 1256224_._3_._peg_._2413, 1256224_._3_._peg_._1069, 1256224_._3_._peg_._1880, 1256224_._3_._peg_._2401, 1256224_._3_._peg_._3099